siroheme biosynthesis in an organism or community that the file does not name
Subsystem of MJR8396C (wtscott31/megasphaera-mjr8396c-gem), a genome-scale metabolic model of an organism or community that the file does not name. It holds 3 reactions and 1 gene.

- 2 S-Adenosyl-L-methionine + UroporphyrinogenIII ⇌ H+ + 2 S-Adenosyl-homocysteine + Precorrin 2 in the cytosol. S-Adenosyl-L-methionine:uroporphyrin-III C-methyltransferase (EC 2.1.1.107), encoded by KQ958176_1_29.
- S-Adenosyl-L-methionine + UroporphyrinogenIII ⇌ H+ + S-Adenosyl-homocysteine + Precorrin 1 in the cytosol. S-adenosyl-L-methionine:uroporphyrinogen-III C-methyltransferase (EC 2.1.1.107), encoded by KQ958176_1_29.
- S-Adenosyl-L-methionine + Precorrin 1 ⇌ S-Adenosyl-homocysteine + Precorrin 2 in the cytosol. S-adenosyl-L-methionine:precorrin-1 C-methyltransferase (EC 2.1.1.107), encoded by KQ958176_1_29.